One subsystem of Path2Models BMID000000140321, a genome-scale metabolic model of Marinithermus hydrothermalis (strain DSM 14884 / JCM 11576 / T1): 74 reactions and 70 genes.
The model assigns no subsystems; reactions are grouped by the KEGG pathway of their KEGG reaction, so a group may be only a fragment of its pathway. Arrows are two-way because the pipeline did not curate directions.

reaction | equation | compartment | EC | gene rule | PMID
ATP:UMP phosphotransferase | UDP + ADP <-> ATP + UMP(2-) | intracellular | 2.7.4.14, 2.7.4.22, 2.7.4.25, 2.7.4.4 | Marky_1197 or Marky_0674 or MetaCyc_GHEE_701_MONOMER or MetaCyc_GHEE_1229_MONOMER | -
UMP:diphosphate phospho-alpha-D-ribosyltransferase | uracil + 5-phosphoribosyl diphosphate <-> diphosphate(3-) + UMP(2-) | intracellular | 2.4.2.9 | Marky_1402 or Marky_1580 or MetaCyc_GHEE_1627_MONOMER or MetaCyc_GHEE_1440_MONOMER | -
Orotidine-5'-phosphate:diphosphate phospho-alpha-D-ribosyl-transferase | orotate + 5-phosphoribosyl diphosphate <-> diphosphate(3-) + orotidine 5'-phosphate(3-) | intracellular | 2.4.2.10 | Marky_1903 or MetaCyc_GHEE_1955_MONOMER | -
orotidine-5'-phosphate carboxy-lyase (UMP-forming) | H(+) + orotidine 5'-phosphate(3-) <-> CO(2) + UMP(2-) | intracellular | 4.1.1.23 | Marky_1905 or MetaCyc_GHEE_1957_MONOMER | -
ATP:uridine 5'-phosphotransferase | H(+) + ADP + UMP(2-) <-> uridine + ATP | intracellular | 2.7.1.48 | Marky_0973 or MetaCyc_GHEE_1001_MONOMER | -
UTP:uridine 5'-phosphotransferase | 2 H(+) + UDP + UMP(2-) <-> UTP (3-) + uridine | intracellular | 2.7.1.48 | Marky_0973 | -
GTP:uridine 5'-phosphotransferase | H(+) + uridine + GTP <-> H(+) + GDP(2-) + UMP(2-) | intracellular | 2.7.1.48 | Marky_0973 or MetaCyc_GHEE_1001_MONOMER | -
GTP:cytidine 5'-phosphotransferase | H(+) + cytidine + GTP <-> H(+) + GDP(2-) + CMP | intracellular | 2.7.1.-, 2.7.1.48 | Marky_0973 | -
ITP:uridine 5'-phosphotransferase | 2 H(+) + UMP(2-) + IDP <-> uridine + ITP(3-) | intracellular | 2.7.1.48 | Marky_0973 | -
ITP:cytidine 5'-phosphotransferase | 2 H(+) + CMP + IDP <-> cytidine + ITP(3-) | intracellular | 2.7.1.48 | Marky_0973 | -
ATP:cytidine 5'-phosphotransferase | H(+) + CMP + ADP <-> ATP + cytidine | intracellular | 2.7.1.-, 2.7.1.48, 2.7.1.76 | Marky_0973 | -
UTP:cytidine 5'-phosphotransferase | 2 H(+) + UDP + CMP <-> UTP (3-) + cytidine | intracellular | 2.7.1.48 | Marky_0973 | -
dATP:cytidine 5'-phosphotransferase | H(+) + CMP + dADP <-> dATP + cytidine | intracellular | 2.7.1.48 | Marky_0973 | -
dGTP:cytidine 5'-phosphotransferase | 2 H(+) + CMP + dGDP <-> cytidine + dGTP(3-) | intracellular | 2.7.1.48 | Marky_0973 | -
dTTP:cytidine 5'-phosphotransferase | 2 H(+) + dTDP + CMP <-> cytidine + dTTP(3-) | intracellular | 2.7.1.48 | Marky_0973 | -
dCTP:cytidine 5'-phosphotransferase | 2 H(+) + CMP + dCDP <-> cytidine + dCTP(3-) | intracellular | 2.7.1.48 | Marky_0973 | -
dUTP:cytidine 5'-phosphotransferase | 2 H(+) + CMP + dUDP <-> cytidine + dUTP(3-) | intracellular | 2.7.1.48 | Marky_0973 | -
Cytidine-5'-monophosphate phosphohydrolase | H2O + CMP <-> cytidine + phosphate | intracellular | 3.1.3.1, 3.1.3.2, 3.1.3.5 | Marky_0092 | -
Cytidine aminohydrolase | H(+) + H2O + cytidine <-> NH4(+) + uridine | intracellular | 3.5.4.5 | Marky_1125 or MetaCyc_GHEE_1155_MONOMER | -
CTP aminohydrolase | H(+) + H2O + CTP(3-) <-> UTP (3-) + NH4(+) | intracellular | 3.5.4.13 | Marky_0076 | -
UTP:ammonia ligase (ADP-forming) | 2 H(+) + CTP(3-) + ADP + phosphate <-> UTP (3-) + NH4(+) + ATP | intracellular | 6.3.4.2 | Marky_1426 | -
dCTP aminohydrolase | H(+) + H2O + dCTP(3-) <-> NH4(+) + dUTP(3-) | intracellular | 3.5.4.13, 3.5.4.14 | Marky_0076 or MetaCyc_GHEE_82_MONOMER | -
dUTP:uridine 5'-phosphotransferase | 2 H(+) + dUDP + UMP(2-) <-> uridine + dUTP(3-) | intracellular | 2.7.1.48 | Marky_0973 | -
ATP:dUDP phosphotransferase | H(+) + ATP + dUDP <-> dUTP(3-) + ADP | intracellular | 2.7.4.6 | Marky_2235 or MetaCyc_GHEE_2295_MONOMER | -
dUTP nucleotidohydrolase | H2O + dUTP(3-) <-> H(+) + diphosphate(3-) + dUMP | intracellular | 3.6.1.19, 3.6.1.23 | Marky_0384 or Marky_2119 or MetaCyc_GHEE_82_MONOMER | -
5,10-methylenetetrahydrofolate,NADPH:dUMP C-methyltransferase | H(+) + (6R)-5,10-methylenetetrahydrofolate + dUMP + NADPH <-> dTMP + NADP(+) + (6S)-5,6,7,8-tetrahydrofolate | intracellular | 2.1.1.148 | Marky_1352 | -
ATP:dTMP phosphotransferase | dTDP + ADP <-> dTMP + ATP | intracellular | 2.7.4.12, 2.7.4.9 | Marky_0754 or MetaCyc_GHEE_781_MONOMER | -
Thymidylate 5'-phosphohydrolase | H2O + dTMP <-> thymidine + phosphate | intracellular | 3.1.3.35, 3.1.3.5 | Marky_0092 | -
ATP:thymidine 5'-phosphotransferase | H(+) + dTMP + ADP <-> ATP + thymidine | intracellular | 2.7.1.21 | Marky_1398 or MetaCyc_GHEE_1436_MONOMER | -
thymidine:phosphate deoxy-alpha-D-ribosyltransferase | thymidine + phosphate <-> thymine + 2-deoxy-alpha-D-ribose 1-phosphate(2-) | intracellular | 2.4.2.2, 2.4.2.4 | MetaCyc_GHEE_248_MONOMER | -
deoxyuridine:orthophosphate 2-deoxy-D-ribosyltransferase | 2'-deoxyuridine + phosphate <-> uracil + 2-deoxy-alpha-D-ribose 1-phosphate(2-) | intracellular | 2.4.2.1, 2.4.2.2, 2.4.2.23, 2.4.2.4 | Marky_0893 or Marky_0922 or MetaCyc_GHEE_248_MONOMER | -
uracil hydro-lyase (adding D-ribose 5-phosphate;pseudouridine-5'-phosphate-forming) | H2O + pseudouridine 5'-phosphate(2-) <-> uracil + D-ribose 5-phosphate | intracellular | 3.2.-.-, 4.2.1.70 | Marky_0387 | -
Cytosine aminohydrolase | H(+) + H2O + cytosine <-> NH4(+) + uracil | intracellular | 3.5.4.1 | - | -
Deoxycytidine aminohydrolase | H(+) + H2O + 2'-deoxycytidine <-> NH4(+) + 2'-deoxyuridine | intracellular | 3.5.4.14, 3.5.4.5 | Marky_1125 | -
ATP:deoxyuridine 5'-phosphotransferase | H(+) + dUMP + ADP <-> ATP + 2'-deoxyuridine | intracellular | 2.7.1.21, 2.7.1.76 | Marky_1398 or MetaCyc_GHEE_1436_MONOMER | -
Uridine:phosphate alpha-D-ribosyltransferase | uridine + phosphate <-> uracil + alpha-D-ribose 1-phosphate(2-) | intracellular | 2.4.2.2, 2.4.2.3 | MetaCyc_GHEE_248_MONOMER | -
Cytidine:orthophosphate alpha-D-ribosyltransferase | cytidine + phosphate <-> alpha-D-ribose 1-phosphate(2-) + cytosine | intracellular | 2.4.2.2 | Marky_0238 | -
Cytidine ribohydrolase | H2O + cytidine <-> beta-D-ribose + cytosine | intracellular | 3.2.2.1, 3.2.2.3, 3.2.2.8 | Marky_0238 | -
5,10-Methylenetetrahydrofolate:dUMP C-methyltransferase | (6R)-5,10-methylenetetrahydrofolate + dUMP <-> dTMP + dihydrofolate(2-) | intracellular | 2.1.1.45 | MetaCyc_GHEE_1390_MONOMER | -
NADPH:oxidized-thioredoxin oxidoreductase | H(+) + thioredoxin disulfide + NADPH <-> thioredoxin + NADP(+) | intracellular | 1.6.4.5, 1.8.1.9 | Marky_0044 or Marky_1417 or Marky_1864 or MetaCyc_GHEE_49_MONOMER | -
2'-Deoxyuridine 5'-diphosphate:oxidized-thioredoxin 2'-oxidoreductase | thioredoxin + UDP <-> thioredoxin disulfide + H2O + dUDP | intracellular | 1.17.4.1 | Marky_0852 or Marky_0853 or Marky_1625 or MetaCyc_GHEE_880_MONOMER or MetaCyc_GHEE_881_MONOMER or MetaCyc_GHEE_1672_MONOMER | -
ATP:dUMP phosphotransferase | dUDP + ADP <-> dUMP + ATP | intracellular | 2.7.4.14, 2.7.4.22, 2.7.4.25, 2.7.4.4, 2.7.4.9, 2.7.4.- | Marky_0754 | -
2'-Deoxycytidine diphosphate:oxidized-thioredoxin 2'-oxidoreductase | thioredoxin + CDP <-> thioredoxin disulfide + H2O + dCDP | intracellular | 1.17.4.1 | Marky_0852 or Marky_0853 or Marky_1625 | -
dCTP:uridine 5'-phosphotransferase | 2 H(+) + dCDP + UMP(2-) <-> uridine + dCTP(3-) | intracellular | 2.7.1.48 | Marky_0973 | -
ATP:dCDP phosphotransferase | H(+) + ATP + dCDP <-> dCTP(3-) + ADP | intracellular | 2.7.4.6 | Marky_2235 or MetaCyc_GHEE_2295_MONOMER | -
Deoxycytidine triphosphate:DNA deoxynucleotidyltransferase (DNA-directed) | diphosphate(3-) + DNA <-> dCTP(3-) + DNA | intracellular | 2.7.7.7 | Marky_0002 or Marky_0202 or Marky_0569 or Marky_0969 or Marky_1136 or Marky_1589 or Marky_1812 or Marky_2165 | -
deoxythymidine triphosphate:DNA deoxynucleotidyltransferase (DNA-directed) | diphosphate(3-) + DNA <-> dTTP(3-) + DNA | intracellular | 2.7.7.7 | Marky_0002 or Marky_0202 or Marky_0569 or Marky_0969 or Marky_1136 or Marky_1589 or Marky_1812 or Marky_2165 | -
dTTP:uridine 5'-phosphotransferase | 2 H(+) + dTDP + UMP(2-) <-> uridine + dTTP(3-) | intracellular | 2.7.1.48 | Marky_0973 | -
ATP:dTDP phosphotransferase | H(+) + dTDP + ATP <-> dTTP(3-) + ADP | intracellular | 2.7.4.6 | Marky_2235 or MetaCyc_GHEE_2295_MONOMER | -
dATP:uridine 5'-phosphotransferase | H(+) + dADP + UMP(2-) <-> dATP + uridine | intracellular | 2.7.1.48 | Marky_0973 | -
dGTP:uridine 5'-phosphotransferase | 2 H(+) + dGDP + UMP(2-) <-> uridine + dGTP(3-) | intracellular | 2.7.1.48 | Marky_0973 | -
Uridine 5'-monophosphate phosphohydrolase | H2O + UMP(2-) <-> uridine + phosphate | intracellular | 3.1.3.1, 3.1.3.2, 3.1.3.25, 3.1.3.31, 3.1.3.5, 3.1.4.16 | Marky_0092 | -
ATP:dCMP phosphotransferase | dCDP + ADP <-> dCMP(2-) + ATP | intracellular | 2.7.4.14, 2.7.4.25, 2.7.4.- | Marky_0674 or MetaCyc_GHEE_701_MONOMER | -
2'-Deoxycytidine 5'-monophosphate phosphohydrolase | H2O + dCMP(2-) <-> 2'-deoxycytidine + phosphate | intracellular | 3.1.3.-, 3.1.3.5 | Marky_0092 | -
dCDP nucleotidohydrolase | H2O + dCDP <-> H(+) + dCMP(2-) + phosphate | intracellular | 3.6.1.12, 3.6.1.15, 3.6.1.19, 3.6.1.6, 3.6.1.9 | Marky_0674 | -
UTP:RNA uridylyltransferase | diphosphate(3-) + A 3'-phosphopolynucleotide <-> UTP (3-) + A 3'-phosphopolynucleotide | intracellular | 2.7.7.48, 2.7.7.52, 2.7.7.6 | Marky_0446 or Marky_0447 or Marky_1623 or Marky_1698 | -
polyribonucleotide:phosphate uridylyltransferase | UDP + A 3'-phosphopolynucleotide <-> A 3'-phosphopolynucleotide + phosphate | intracellular | 2.7.7.8 | Marky_0798 | -
CTP:RNA cytidylyltransferase (DNA-directed) | A 3'-phosphopolynucleotide + CTP(3-) <-> diphosphate(3-) + A 3'-phosphopolynucleotide | intracellular | 2.7.7.48, 2.7.7.6 | Marky_0446 or Marky_0447 or Marky_1623 or Marky_1698 | -
polyribonucleotide:phosphate cytidylyltransferase | CDP + A 3'-phosphopolynucleotide <-> A 3'-phosphopolynucleotide + phosphate | intracellular | 2.7.7.8 | Marky_0798 | -
Uridine triphosphate pyrophosphohydrolase | H(+) + diphosphate(3-) + UMP(2-) <-> UTP (3-) + H2O | intracellular | 3.1.3.31, 3.1.4.1, 3.6.1.19, 3.6.1.23, 3.6.1.8, 3.6.1.9 | Marky_0384 or Marky_2119 | -
ATP:UDP phosphotransferase | H(+) + UDP + ATP <-> UTP (3-) + ADP | intracellular | 2.7.4.6 | Marky_2235 | -
UTP:L-glutamine amido-ligase (ADP-forming) | 2 H(+) + CTP(3-) + ADP + L-glutamate + phosphate <-> UTP (3-) + H2O + ATP + L-glutamine zwitterion | intracellular | 6.3.4.2 | Marky_1426 or MetaCyc_GHEE_1465_MONOMER | -
hydrogen-carbonate:L-glutamine amido-ligase (ADP-forming, carbamate-phosphorylating) | H2O + 2 ATP + L-glutamine zwitterion + bicarbonate <-> 2 H(+) + carbamoyl phosphate(2-) + 2 ADP + L-glutamate + phosphate | intracellular | 6.3.5.5 | Marky_0779 or Marky_1512 or MetaCyc_GHEE_806_MONOMER | -
carbamoyl-phosphate:L-aspartate carbamoyltransferase | H(+) + N-carbamoyl-L-aspartate(2-) + phosphate <-> carbamoyl phosphate(2-) + L-aspartate(1-) | intracellular | 2.1.3.2 | Marky_1403 or MetaCyc_GHEE_1441_MONOMER | -
UTP phosphohydrolase | H(+) + H(+) + UDP + phosphate <-> UTP (3-) + H2O | intracellular | 3.1.3.31, 3.1.3.8, 3.6.1.15, 3.6.1.28, 3.6.1.3, 3.6.1.39, 3.6.1.5, 3.6.1.6, 3.6.1.9, 3.6.3.44, 3.6.4.1, 3.6.4.12, 3.6.4.13, 3.6.4.2, 3.6.4.8, 3.6.4.9 | MetaCyc_GHEE_399_MONOMER | -
UDP phosphohydrolase | UDP + H2O <-> H(+) + UMP(2-) + phosphate | intracellular | 3.1.3.31, 3.6.1.15, 3.6.1.22, 3.6.1.42, 3.6.1.5, 3.6.1.6, 3.6.1.9, 3.6.4.9 | - | -
(S)-dihydroorotate:fumarate oxidoreductase | orotate + succinate(2-) <-> (S)-dihydroorotate + fumarate(2-) | intracellular | 1.3.98.1 | Marky_1406 or MetaCyc_GHEE_1444_MONOMER | -
(S)-dihydroorotate amidohydrolase | H2O + (S)-dihydroorotate <-> H(+) + N-carbamoyl-L-aspartate(2-) | intracellular | 3.5.2.3 | Marky_1404 or MetaCyc_GHEE_1442_MONOMER | -
(S)-dihydroorotate:quinone oxidoreductase | orotate + a quinol <-> a quinone + (S)-dihydroorotate | intracellular | 1.3.5.2 | Marky_1406 | -
(S)-dihydroorotate:NAD+ oxidoreductase | H(+) + NADH(2-) + orotate <-> (S)-dihydroorotate + NAD(+) | intracellular | 1.3.1.14, 1.3.3.2, 1.3.99.11 | Marky_1406 or MetaCyc_GHEE_1443_MONOMER | -
ATP:CDP phosphotransferase | H(+) + CDP + ATP <-> CTP(3-) + ADP | intracellular | 2.7.4.3, 2.7.4.6 | Marky_2235 or MetaCyc_GHEE_2295_MONOMER | -
CTP phosphohydrolase | H2O + CTP(3-) <-> H(+) + CDP + phosphate | intracellular | 3.1.3.2, 3.1.3.8, 3.1.4.16, 3.1.4.37, 3.6.1.15, 3.6.1.28, 3.6.1.3, 3.6.1.5, 3.6.1.6, 3.6.1.9, 3.6.3.44, 3.6.4.1, 3.6.4.12, 3.6.4.13, 3.6.4.2, 3.6.4.8, 3.6.4.9 | MetaCyc_GHEE_399_MONOMER | -
ATP:CMP phosphotransferase | CDP + ADP <-> ATP + CMP | intracellular | 2.7.4.14, 2.7.4.25, 2.7.4.3 | Marky_0674 or MetaCyc_GHEE_701_MONOMER | -
CDP phosphohydrolase | H2O + CDP <-> H(+) + CMP + phosphate | intracellular | 3.1.3.2, 3.1.3.31, 3.1.4.16, 3.1.4.37, 3.6.1.15, 3.6.1.5, 3.6.1.6, 3.6.1.9, 3.6.4.9 | - | -

Subsystem: Pyrimidine metabolism